SRR9220337.asm1 (Gibbons-Lab/2021_microbiome_course_data): Transport, Outer Membrane Porin (part 1 of 2)
Organism: an organism or community that the file does not name
286 reactions and 12 genes.
The model file names no subsystems; reactions are grouped by the subsystem or pathway that their identifiers have in BiGG, VMH, KEGG or MetaCyc, so a group may be only a fragment of its pathway.

1. (R)-Propane-1,2-diol transport via diffusion (extracellular to periplasm) (12PPDRtex)
   (R)-Propane-1,2-diol [extracellular space] <=> (R)-Propane-1,2-diol [periplasm]
   Genes: k141_466_38 or k141_655_129 or k141_663_9 or k141_815_26
   MetaNetX MNXR94683

2. (S)-Propane-1,2-diol transport via diffusion (extracellular to periplasm) (12PPDStex)
   (S)-Propane-1,2-diol [extracellular space] <=> (S)-Propane-1,2-diol [periplasm]
   Genes: k141_466_38 or k141_655_129 or k141_663_9 or k141_815_26
   MetaNetX MNXR94684

3. 23cAMP transport via diffusion (extracellular to periplasm) (23CAMPtex)
   2',3'-Cyclic AMP [extracellular space] <=> 2',3'-Cyclic AMP [periplasm]
   Genes: k141_466_38 or k141_655_129 or k141_663_9 or k141_791_20 or k141_815_26
   MetaNetX MNXR94718

4. 23cCMP transport via diffusion (extracellular to periplasm) (23CCMPtex)
   2',3'-Cyclic CMP [extracellular space] <=> 2',3'-Cyclic CMP [periplasm]
   Genes: k141_466_38 or k141_655_129 or k141_663_9 or k141_791_20 or k141_815_26
   MetaNetX MNXR94720

5. 23cGMP transport via diffusion (extracellular to periplasm) (23CGMPtex)
   2',3'-Cyclic GMP [extracellular space] <=> 2',3'-Cyclic GMP [periplasm]
   Genes: k141_466_38 or k141_655_129 or k141_663_9 or k141_791_20 or k141_815_26
   MetaNetX MNXR94721

6. 23cUMP transport via diffusion (extracellular to periplasm) (23CUMPtex)
   2',3'-Cyclic UMP [extracellular space] <=> 2',3'-Cyclic UMP [periplasm]
   Genes: k141_466_38 or k141_655_129 or k141_663_9 or k141_791_20 or k141_815_26
   MetaNetX MNXR94726

7. 2,3-diaminopropionate transport via diffusion (23DAPPAtex)
   2,3-diaminopropionate [extracellular space] <=> 2,3-diaminopropionate [periplasm]
   Genes: k141_466_38 or k141_655_129 or k141_663_9 or k141_791_20 or k141_815_26
   MetaNetX MNXR94728

8. Meso-2,6-Diaminoheptanedioate transport via diffusion (extracellular to periplasm) (26DAHtex)
   Meso-2,6-Diaminoheptanedioate [extracellular space] <=> Meso-2,6-Diaminoheptanedioate [periplasm]
   Genes: k141_466_38 or k141_655_129 or k141_663_9 or k141_791_20 or k141_815_26
   MetaNetX MNXR94741

9. D Glycerate 2 phosphate transport via diffusion extracellular to periplasm (2PGtex)
   D-Glycerate 2-phosphate [extracellular space] <=> D-Glycerate 2-phosphate [periplasm]
   Genes: k141_466_38 or k141_655_129 or k141_663_9 or k141_815_26
   MetaNetX MNXR94826

10. Dihydroxyphenylacetaldehyde transport via diffusion (extracellular to periplasm) (34dhpactex)
   3,4-Dihydroxyphenylacetaldehyde [extracellular space] <=> 3,4-Dihydroxyphenylacetaldehyde [periplasm]
   Genes: k141_466_38 or k141_655_129 or k141_663_9 or k141_791_20 or k141_815_26
   MetaNetX MNXR94848

11. 3AMP transport via diffusion (extracellular to periplasm) (3AMPtex)
   3 AMP [extracellular space] <=> 3 AMP [periplasm]
   Genes: k141_466_38 or k141_655_129 or k141_663_9 or k141_791_20 or k141_815_26
   MetaNetX MNXR94857

12. 3CMP transport via diffusion (extracellular to periplasm) (3CMPtex)
   3 CMP [extracellular space] <=> 3 CMP [periplasm]
   Genes: k141_466_38 or k141_655_129 or k141_663_9 or k141_791_20 or k141_815_26
   MetaNetX MNXR94861

13. 3GMP transport via diffusion (extracellular to periplasm) (3GMPtex)
   Guanosine 3 phosphate [extracellular space] <=> Guanosine 3 phosphate [periplasm]
   Genes: k141_466_38 or k141_655_129 or k141_663_9 or k141_791_20 or k141_815_26
   MetaNetX MNXR94868

14. LalaDgluMdap (tripeptide) transport via diffusion (extracellular to periplasm) (3PEPTtex)
   L-alanine-D-glutamate-meso-2,6-diaminoheptanedioate [extracellular space] <=> L-alanine-D-glutamate-meso-2,6-diaminoheptanedioate [periplasm]
   Genes: k141_466_38 or k141_655_129 or k141_663_9 or k141_791_20 or k141_815_26
   MetaNetX MNXR94971

15. 3 Phospho D glycerate transport via diffusion extracellular to periplasm (3PGtex)
   3-Phospho-D-glycerate [extracellular space] <=> 3-Phospho-D-glycerate [periplasm]
   Genes: k141_466_38 or k141_655_129 or k141_663_9 or k141_815_26
   MetaNetX MNXR94974

16. 3UMP transport via diffusion (extracellular to periplasm) (3UMPtex)
   3 UMP [extracellular space] <=> 3 UMP [periplasm]
   Genes: k141_466_38 or k141_655_129 or k141_663_9 or k141_791_20 or k141_815_26
   MetaNetX MNXR94983

17. 3 hydroxyphenylacetic acid transport via diffusion extracellular to periplasm (3hoxpactex)
   3 Hydroxyphenylacetic acid C8H8O3 [extracellular space] <=> 3 Hydroxyphenylacetic acid C8H8O3 [periplasm]
   Genes: k141_466_38 or k141_655_129 or k141_663_9 or k141_815_26
   MetaNetX MNXR94986

18. 4-hydroxyphenylacetaldehyde transport via diffusion (extracellular to periplasm) (4HOXPACDtex)
   4-Hydroxyphenylacetaldehyde [extracellular space] <=> 4-Hydroxyphenylacetaldehyde [periplasm]
   Genes: k141_466_38 or k141_655_129 or k141_663_9 or k141_791_20 or k141_815_26
   MetaNetX MNXR95017

19. LalaDgluMdapDala (pentapeptide) transport via diffusion (extracellular to periplasm) (4PEPTtex)
   L-alanine-D-glutamate-meso-2,6-diaminoheptanedioate-D-alanine [extracellular space] <=> L-alanine-D-glutamate-meso-2,6-diaminoheptanedioate-D-alanine [periplasm]
   Genes: k141_466_38 or k141_655_129 or k141_663_9 or k141_791_20 or k141_815_26
   MetaNetX MNXR95051

20. 4 hydroxyphenylacetate transport via diffusion extracellular to periplasm (4hoxpactex)
   4 Hydroxyphenylacetic acid C8H8O3 [extracellular space] <=> 4 Hydroxyphenylacetic acid C8H8O3 [periplasm]
   Genes: k141_466_38 or k141_655_129 or k141_663_9 or k141_815_26
   Rhea 33175, 33176; MetaNetX MNXR137954

21. 5-Dehydro-D-gluconate transport via diffusion (extracellular to periplasm) (5DGLCNtex)
   5-Dehydro-D-gluconate [extracellular space] <=> 5-Dehydro-D-gluconate [periplasm]
   Genes: k141_466_38 or k141_655_129 or k141_663_9 or k141_791_20 or k141_815_26
   MetaNetX MNXR95067

22. 5-Methylthio-D-ribose transport via proton diffusion (extracellular to periplasm) (5MTRtex)
   5-Methylthio-D-ribose [extracellular space] <=> 5-Methylthio-D-ribose [periplasm]
   Genes: k141_466_38 or k141_655_129 or k141_663_9 or k141_815_26
   Rhea 34955, 34956; MetaNetX MNXR95091

23. 4-aminobutyrate transport via diffusion (extracellular to periplasm) (ABUTtex)
   4-Aminobutanoate [extracellular space] <=> 4-Aminobutanoate [periplasm]
   Genes: k141_466_38 or k141_655_129 or k141_663_9 or k141_791_20 or k141_815_26
   Rhea 35035, 35036; MetaNetX MNXR94993

24. Acetoacetate transport via diffusion (extracellular to periplasm) (ACACtex)
   Acetoacetate [extracellular space] <=> Acetoacetate [periplasm]
   Genes: k141_466_38 or k141_655_129 or k141_663_9 or k141_815_26
   Rhea 29751, 29752; MetaNetX MNXR95208

25. Acetaldehyde transport via diffusion (extracellular to periplasm) (ACALDtex)
   Acetaldehyde [extracellular space] <=> Acetaldehyde [periplasm]
   Genes: k141_466_38 or k141_655_129 or k141_663_9 or k141_791_20 or k141_815_26
   MetaNetX MNXR95212

26. N-acetyl-D-galactosamine 1-phosphate transport via diffusion (extracellular to periplasm) (ACGAL1Ptex)
   N-Acetyl-D-galactosamine 1-phosphate [extracellular space] <=> N-Acetyl-D-galactosamine 1-phosphate [periplasm]
   Genes: k141_466_38 or k141_655_129 or k141_663_9 or k141_791_20 or k141_815_26
   MetaNetX MNXR95234

27. N-acetyl-D-galactosamine transport via diffusion (extracellular to periplasm) (ACGALtex)
   N-Acetyl-D-galactosamine [extracellular space] <=> N-Acetyl-D-galactosamine [periplasm]
   Genes: k141_466_38 or k141_655_129 or k141_663_9 or k141_791_20 or k141_815_26
   MetaNetX MNXR95244

28. N-acetyl-D-glucosamine 1-phosphate transport via diffusion (extracellular to periplasm) (ACGAM1Ptex)
   N-Acetyl-D-glucosamine 1-phosphate [extracellular space] <=> N-Acetyl-D-glucosamine 1-phosphate [periplasm]
   Genes: k141_466_38 or k141_655_129 or k141_663_9 or k141_791_20 or k141_815_26
   MetaNetX MNXR95246

29. N-Acetyl-D-glucosamine transport via diffusion (extracellular to periplasm) (ACGAtex)
   N-Acetyl-D-glucosamine [extracellular space] <=> N-Acetyl-D-glucosamine [periplasm]
   Genes: k141_466_38 or k141_655_129 or k141_663_9 or k141_791_20 or k141_815_26
   MetaNetX MNXR95252

30. N-acetyl-D-mannosamine transport via diffusion (extracellular to periplasm) (ACMANAtex)
   N-Acetyl-D-mannosamine [extracellular space] <=> N-Acetyl-D-mannosamine [periplasm]
   Genes: k141_466_38 or k141_655_129 or k141_663_9 or k141_791_20 or k141_815_26
   MetaNetX MNXR95277

31. N-acetylmuramate transport via diffusion (extracellular to periplasm) (ACMUMtex)
   N-Acetylmuramate [extracellular space] => N-Acetylmuramate [periplasm]
   Genes: k141_466_38 or k141_655_129 or k141_663_9 or k141_791_20 or k141_815_26
   MetaNetX MNXR95279

32. Cisaconitat transport via diffusion extracellular to periplasm (ACONCtex)
   Cis-Aconitate [extracellular space] <=> Cis-Aconitate [periplasm]
   Genes: k141_466_38 or k141_655_129 or k141_663_9 or k141_815_26
   MetaNetX MNXR95381

33. O-Acetyl-L-serine transport via diffusion (extracellular to periplasm) (ACSERtex)
   O-Acetyl-L-serine [extracellular space] <=> O-Acetyl-L-serine [periplasm]
   Genes: k141_466_38 or k141_655_129 or k141_663_9 or k141_791_20 or k141_815_26
   Rhea 29659, 29660; MetaNetX MNXR95416

34. Acetate transport via diffusion (extracellular to periplasm) (ACtex)
   Acetate [extracellular space] <=> Acetate [periplasm]
   Genes: k141_466_38 or k141_655_129 or k141_663_9 or k141_791_20 or k141_815_26
   Rhea 27814, 27815; MetaNetX MNXR95431

35. Adenine transport via diffusion (extracellular to periplasm) (ADEtex)
   Adenine [extracellular space] <=> Adenine [periplasm]
   Genes: k141_466_38 or k141_655_129 or k141_663_9 or k141_791_20 or k141_815_26
   MetaNetX MNXR95445

36. AEP transport via diffusion extracellular to periplasm (AEPtex)
   2-Aminoethylphosphonate [extracellular space] <=> 2-Aminoethylphosphonate [periplasm]
   Genes: k141_466_38 or k141_655_129 or k141_663_9 or k141_815_26
   MetaNetX MNXR95499

37. Agmatine transport via diffusion (extracellular to periplasm) (AGMtex)
   Agmatine [extracellular space] <=> Agmatine [periplasm]
   Genes: k141_466_38 or k141_655_129 or k141_663_9 or k141_791_20 or k141_815_26
   MetaNetX MNXR95556

38. Alpha-ketoglutarate transport via diffusion (extracellular to periplasm) (AKGtex)
   2-Oxoglutarate [extracellular space] <=> 2-Oxoglutarate [periplasm]
   Genes: k141_466_38 or k141_655_129 or k141_663_9 or k141_791_20 or k141_815_26
   MetaNetX MNXR95663

39. D-alanyl-D-alanine (DalaDala) transport via diffusion (extracellular to periplasm) (ALAALAtex)
   D-Alanyl-D-alanine [extracellular space] <=> D-Alanyl-D-alanine [periplasm]
   Genes: k141_466_38 or k141_655_129 or k141_663_9 or k141_791_20 or k141_815_26
   MetaNetX MNXR95679

40. L-alanine transport via diffusion (extracellular to periplasm) (ALAtex)
   L-Alanine [extracellular space] <=> L-Alanine [periplasm]
   Genes: k141_466_38 or k141_655_129 or k141_663_9 or k141_791_20 or k141_815_26
   MetaNetX MNXR95706

41. Allantoin transport via diffusion (extracellular to periplasm) (ALLTNtex)
   Allantoin [extracellular space] <=> Allantoin [periplasm]
   Genes: k141_466_38 or k141_655_129 or k141_663_9 or k141_815_26
   MetaNetX MNXR95771

42. Allose transport via diffusion (extracellular to periplasm) (ALLtex)
   D-Allose [extracellular space] <=> D-Allose [periplasm]
   Genes: k141_466_38 or k141_655_129 or k141_663_9 or k141_791_20 or k141_815_26
   MetaNetX MNXR95776

43. AMP transport via diffusion (extracellular to periplasm) (AMPtex)
   AMP [extracellular space] <=> AMP [periplasm]
   Genes: k141_466_38 or k141_655_129 or k141_663_9 or k141_791_20 or k141_815_26
   MetaNetX MNXR95830

44. GlcNAc-anhMurNAc transport via diffusion (extracellular to periplasm) (ANHGMtex)
   N-Acetyl-D-glucosamine(anhydrous)N-Acetylmuramic acid [extracellular space] <=> N-Acetyl-D-glucosamine(anhydrous)N-Acetylmuramic acid [periplasm]
   Genes: k141_466_38 or k141_655_129 or k141_663_9 or k141_791_20 or k141_815_26
   MetaNetX MNXR95839

45. Arbutin transport via diffusion (extracellular to periplasm) (ARBTtex)
   Arbutin [extracellular space] => Arbutin [periplasm]
   Genes: k141_466_38 or k141_655_129 or k141_663_9 or k141_815_26
   Rhea 35023, 35024; MetaNetX MNXR95933

46. L-arabinose transport via diffusion (extracellular to periplasm) (ARBtex)
   L-Arabinose [extracellular space] <=> L-Arabinose [periplasm]
   Genes: k141_466_38 or k141_655_129 or k141_663_9 or k141_791_20 or k141_815_26
   MetaNetX MNXR95913

47. L-arginine transport via diffusion (extracellular to periplasm) (ARGtex)
   L-Arginine [extracellular space] <=> L-Arginine [periplasm]
   Genes: k141_466_38 or k141_655_129 or k141_663_9 or k141_791_20 or k141_815_26
   Rhea 32143, 32144; MetaNetX MNXR95951

48. L-ascorbate transport via diffusion (extracellular to periplasm) (ASCBtex)
   L-Ascorbate [extracellular space] <=> L-Ascorbate [periplasm]
   Genes: k141_466_38 or k141_655_129 or k141_663_9 or k141_791_20 or k141_815_26
   MetaNetX MNXR138070

49. L-asparagine transport via diffusion (extracellular to periplasm) (ASNtex)
   L-Asparagine [extracellular space] <=> L-Asparagine [periplasm]
   Genes: k141_466_38 or k141_655_129 or k141_663_9 or k141_791_20 or k141_815_26
   MetaNetX MNXR96069

50. Arsenite transport via diffusion (extracellular to periplasm) (ASO3tex)
   Arsenite [extracellular space] <=> Arsenite [periplasm]
   Genes: k141_466_38 or k141_655_129 or k141_663_9 or k141_791_20 or k141_815_26
   MetaNetX MNXR96073

51. L-aspartate transport via diffusion (extracellular to periplasm) (ASPtex)
   L-Aspartate [extracellular space] <=> L-Aspartate [periplasm]
   Genes: k141_466_38 or k141_655_129 or k141_663_9 or k141_791_20 or k141_815_26
   MetaNetX MNXR96107

52. Beta-alanine transport via diffusion (extracellular to periplasm) (BALAtex)
   Beta-Alanine [extracellular space] <=> Beta-Alanine [periplasm]
   Genes: k141_466_38 or k141_655_129 or k141_663_9 or k141_791_20 or k141_815_26
   MetaNetX MNXR95682

53. Biotin transport via diffusion (extracellular to periplasm) (BTNtex)
   Biotin [extracellular space] <=> Biotin [periplasm]
   Genes: k141_466_38 or k141_655_129 or k141_663_9 or k141_815_26
   Rhea 28458, 28459; MetaNetX MNXR96333

54. Butanesulfonate transport via diffusion (extracellular to periplasm) (BUTSO3tex)
   Butanesulfonate [extracellular space] <=> Butanesulfonate [periplasm]
   Genes: k141_466_38 or k141_655_129 or k141_663_9 or k141_791_20 or k141_815_26
   MetaNetX MNXR96351

55. Butyrate transport via diffusion (extracellular to periplasm) (BUTtex)
   Butyrate (n-C4:0) [extracellular space] <=> Butyrate (n-C4:0) [periplasm]
   Genes: k141_466_38 or k141_655_129 or k141_663_9 or k141_791_20 or k141_815_26
   MetaNetX MNXR96352

56. Calcium (Ca+2) transport via diffusion (extracellular to periplasm) (CA2tex), EC 3.6.3.8
   Calcium [extracellular space] <=> Calcium [periplasm]
   Genes: k141_466_38 or k141_655_129 or k141_663_9 or k141_791_20 or k141_815_26
   Rhea 29671, 29672; MetaNetX MNXR96436

57. Cadmium (Cd+2) transport via diffusion (extracellular to periplasm) (CD2tex)
   Cadmium [extracellular space] <=> Cadmium [periplasm]
   Genes: k141_466_38 or k141_655_129 or k141_663_9 or k141_791_20 or k141_815_26
   Rhea 28707, 28708; MetaNetX MNXR96499

58. L-Cysteinylglycine transport via diffusion (extracellular to periplasm) (CGLYtex)
   Cys Gly [extracellular space] <=> Cys Gly [periplasm]
   Genes: k141_466_38 or k141_655_129 or k141_663_9 or k141_791_20 or k141_815_26
   MetaNetX MNXR96658

59. Choline transport via diffusion (extracellular to periplasm) (CHLtex)
   Choline [extracellular space] <=> Choline [periplasm]
   Genes: k141_466_38 or k141_655_129 or k141_663_9 or k141_791_20 or k141_815_26
   Rhea 32751, 32752; MetaNetX MNXR96693

60. Chitobiose transport via diffusion (extracellular to periplasm) (CHTBStex)
   N,N'-diacetylchitobiose [extracellular space] <=> N,N'-diacetylchitobiose [periplasm]
   Genes: k141_466_38 or k141_655_129 or k141_663_9 or k141_680_23 or k141_815_26
   MetaNetX MNXR138171

61. Citrate transport via diffusion (extracellular to periplasm) (CITtex)
   Citrate [extracellular space] <=> Citrate [periplasm]
   Genes: k141_466_38 or k141_655_129 or k141_663_9 or k141_815_26
   Rhea 33183, 33184; MetaNetX MNXR96756

62. Cellobiose transport transport via diffusion extracellular to periplasm (CLBtex)
   Cellobiose [extracellular space] <=> Cellobiose [periplasm]
   Genes: k141_466_38 or k141_655_129 or k141_663_9 or k141_815_26
   MetaNetX MNXR96760

63. Chloride (Cl-1) transport via diffusion (extracellular to periplasm) (CLtex)
   Chloride [extracellular space] <=> Chloride [periplasm]
   Genes: k141_466_38 or k141_655_129 or k141_663_9 or k141_791_20 or k141_815_26
   Rhea 29823, 29824; MetaNetX MNXR96797

64. CMP transport via diffusion (extracellular to periplasm) (CMPtex)
   CMP [extracellular space] <=> CMP [periplasm]
   Genes: k141_466_38 or k141_655_129 or k141_663_9 or k141_791_20 or k141_815_26
   MetaNetX MNXR96806

65. Chloramphenicol transport via diffusion (extracellular to periplasm) (CMtex)
   Chloramphenicol [extracellular space] <=> Chloramphenicol [periplasm]
   Genes: k141_466_38 or k141_655_129 or k141_663_9 or k141_815_26
   Rhea 35287, 35288; MetaNetX MNXR96808

66. CO2 transport via diffusion (extracellular to periplasm) (CO2tex)
   CO2 [extracellular space] <=> CO2 [periplasm]
   Genes: k141_466_38 or k141_655_129 or k141_663_9 or k141_791_20 or k141_815_26 (can also be spontaneous)
   MetaNetX MNXR96810

67. Cobalt (Co+2) transport via diffusion (extracellular to periplasm) (COBALT2tex)
   Co2+ [extracellular space] <=> Co2+ [periplasm]
   Genes: k141_466_38 or k141_655_129 or k141_663_9 or k141_791_20 or k141_815_26
   Rhea 28578, 28579; MetaNetX MNXR96821

68. L-carnitine transport via diffusion (extracellular to periplasm) (CRNtex)
   L-Carnitine [extracellular space] <=> L-Carnitine [periplasm]
   Genes: k141_466_38 or k141_655_129 or k141_663_9 or k141_791_20 or k141_815_26
   Rhea 34959, 34960; MetaNetX MNXR96906

69. Cytosine transport via diffusion (extracellular to periplasm) (CSNtex)
   Cytosine [extracellular space] <=> Cytosine [periplasm]
   Genes: k141_466_38 or k141_655_129 or k141_663_9 or k141_791_20 or k141_815_26
   MetaNetX MNXR96928

70. Copper (Cu+2) transport via diffusion (extracellular to periplasm) (CU2tex)
   Copper [extracellular space] <=> Copper [periplasm]
   Genes: k141_466_38 or k141_655_129 or k141_663_9 or k141_791_20 or k141_815_26
   Rhea 28703, 28704; MetaNetX MNXR96951

71. Copper (Cu+1) transport via diffusion (extracellular to periplasm) (CUtex)
   Cu+ [extracellular space] <=> Cu+ [periplasm]
   Genes: k141_466_38 or k141_655_129 or k141_663_9 or k141_791_20 or k141_815_26
   MetaNetX MNXR96954

72. Cyanide transport via diffusion (extracellular to periplasm) (CYANtex)
   Hydrogen cyanide [extracellular space] <=> Hydrogen cyanide [periplasm]
   Genes: k141_466_38 or k141_655_129 or k141_663_9 or k141_791_20 or k141_815_26
   MetaNetX MNXR96957

73. Cyanate transport via diffusion (extracellular to periplasm) (CYNTtex)
   Cyanate [extracellular space] <=> Cyanate [periplasm]
   Genes: k141_466_38 or k141_655_129 or k141_663_9 or k141_791_20 or k141_815_26
   MetaNetX MNXR96963

74. D-cysteine transport via diffusion (extracellular to periplasm) (CYSDtex)
   D-Cysteine [extracellular space] <=> D-Cysteine [periplasm]
   Genes: k141_466_38 or k141_655_129 or k141_663_9 or k141_791_20 or k141_815_26
   MetaNetX MNXR96997

75. L-cysteine transport via diffusion (extracellular to periplasm) (CYStex)
   L-Cysteine [extracellular space] <=> L-Cysteine [periplasm]
   Genes: k141_466_38 or k141_655_129 or k141_663_9 or k141_791_20 or k141_815_26
   Rhea 29655, 29656; MetaNetX MNXR97029

76. Cytidine transport via diffusion (extracellular to periplasm) (CYTDtex)
   Cytidine [extracellular space] <=> Cytidine [periplasm]
   Genes: k141_466_38 or k141_655_129 or k141_663_9 or k141_791_20 or k141_815_26
   MetaNetX MNXR97043

77. D-Alanine transport via diffusion (extracellular to periplasm) (DALAtex)
   D-Alanine [extracellular space] <=> D-Alanine [periplasm]
   Genes: k141_466_38 or k141_655_129 or k141_663_9 or k141_791_20 or k141_815_26
   MetaNetX MNXR95702

78. DAMP transport via diffusion (extracellular to periplasm) (DAMPtex)
   DAMP [extracellular space] <=> DAMP [periplasm]
   Genes: k141_466_38 or k141_655_129 or k141_663_9 or k141_791_20 or k141_815_26
   MetaNetX MNXR97136

79. 1,5-Diaminopentane transport via diffusion (extracellular to periplasm) (DAPtex)
   1,5-Diaminopentane [extracellular space] <=> 1,5-Diaminopentane [periplasm]
   Genes: k141_466_38 or k141_655_129 or k141_663_9 or k141_791_20 or k141_815_26
   MetaNetX MNXR97147

80. D-arabinose transport via diffusion (extracellular to periplasm) (DARBtex)
   D Arabinose [extracellular space] <=> D Arabinose [periplasm]
   Genes: k141_466_38 or k141_655_129 or k141_663_9 or k141_815_26
   MetaNetX MNXR95912

81. Decanoate transport via diffusion (extracellular to periplasm) (DCAtex)
   Decanoate (n-C10:0) [extracellular space] <=> Decanoate (n-C10:0) [periplasm]
   Genes: k141_466_38 or k141_655_129 or k141_663_9 or k141_791_20 or k141_815_26
   MetaNetX MNXR97181

82. DCMP transport via diffusion (extracellular to periplasm) (DCMPtex)
   DCMP [extracellular space] <=> DCMP [periplasm]
   Genes: k141_466_38 or k141_655_129 or k141_663_9 or k141_791_20 or k141_815_26
   MetaNetX MNXR97186

83. 2-dehydro-3-deoxy-D-gluconate transport via diffusion (extracellular to periplasm) (DDGLCNtex)
   2-Dehydro-3-deoxy-D-gluconate [extracellular space] <=> 2-Dehydro-3-deoxy-D-gluconate [periplasm]
   Genes: k141_466_38 or k141_655_129 or k141_663_9 or k141_791_20 or k141_815_26
   MetaNetX MNXR138208

84. DGMP transport via diffusion (extracellular to periplasm) (DGMPtex)
   DGMP [extracellular space] <=> DGMP [periplasm]
   Genes: k141_466_38 or k141_655_129 or k141_663_9 or k141_791_20 or k141_815_26
   MetaNetX MNXR97322

85. Deoxyguanosine transport via diffusion (extracellular to periplasm) (DGSNtex)
   Deoxyguanosine [extracellular space] <=> Deoxyguanosine [periplasm]
   Genes: k141_466_38 or k141_655_129 or k141_663_9 or k141_791_20 or k141_815_26
   MetaNetX MNXR97324

86. Dihydroxyacetone transport via diffusion (extracellular to periplasm) (DHAtex)
   Dihydroxyacetone [extracellular space] <=> Dihydroxyacetone [periplasm]
   Genes: k141_466_38 or k141_655_129 or k141_663_9 or k141_791_20 or k141_815_26
   MetaNetX MNXR97367

87. DIMP transport via diffusion (extracellular to periplasm) (DIMPtex)
   DIMP C10H12N4O7P [extracellular space] <=> DIMP C10H12N4O7P [periplasm]
   Genes: k141_466_38 or k141_655_129 or k141_663_9 or k141_791_20 or k141_815_26
   MetaNetX MNXR97463

88. Deoxyinosine transport via diffusion (extracellular to periplasm) (DINStex)
   Deoxyinosine [extracellular space] <=> Deoxyinosine [periplasm]
   Genes: k141_466_38 or k141_655_129 or k141_663_9 or k141_791_20 or k141_815_26
   MetaNetX MNXR97466

89. Dimethyl sulfoxide transport via diffusion (extracellular to periplasm) (DMSOtex)
   Dimethyl sulfoxide [extracellular space] <=> Dimethyl sulfoxide [periplasm]
   Genes: k141_466_38 or k141_655_129 or k141_663_9 or k141_791_20 or k141_815_26
   Rhea 29699, 29700; MetaNetX MNXR97533

90. Dimethyl sulfide transport via diffusion (extracellular to periplasm) (DMStex)
   Dimethyl sulfide [extracellular space] <=> Dimethyl sulfide [periplasm]
   Genes: k141_466_38 or k141_655_129 or k141_663_9 or k141_791_20 or k141_815_26
   MetaNetX MNXR97534

91. Dopamine transport via diffusion (extracellular to periplasm) (DOPAtex)
   Dopamine [extracellular space] <=> Dopamine [periplasm]
   Genes: k141_466_38 or k141_655_129 or k141_663_9 or k141_791_20 or k141_815_26
   MetaNetX MNXR97758

92. Doxorubicin transport via diffusion (extracellular to periplasm) (DOXRBCNtex)
   Doxorubicin [extracellular space] <=> Doxorubicin [periplasm]
   Genes: k141_466_38 or k141_655_129 or k141_663_9 or k141_815_26
   Rhea 35079, 35080; MetaNetX MNXR97760

93. Deoxyribose transport via diffusion extracellular to periplasm (DRIBtex)
   Deoxyribose [extracellular space] <=> Deoxyribose [periplasm]
   Genes: k141_466_38 or k141_655_129 or k141_663_9 or k141_815_26
   MetaNetX MNXR97783

94. D-serine transport via diffusion (extracellular to periplasm) (DSERtex)
   D-Serine [extracellular space] <=> D-Serine [periplasm]
   Genes: k141_466_38 or k141_655_129 or k141_663_9 or k141_791_20 or k141_815_26
   Rhea 29455, 29456; MetaNetX MNXR97799

95. DTMP transport via diffusion (extracellular to periplasm) (DTMPtex)
   DTMP [extracellular space] <=> DTMP [periplasm]
   Genes: k141_466_38 or k141_655_129 or k141_663_9 or k141_791_20 or k141_815_26
   MetaNetX MNXR97806

96. DUMP transport via diffusion (extracellular to periplasm) (DUMPtex)
   DUMP [extracellular space] <=> DUMP [periplasm]
   Genes: k141_466_38 or k141_655_129 or k141_663_9 or k141_791_20 or k141_815_26
   MetaNetX MNXR97813

97. D-xylonate transport via diffusion (extracellular) (DXYLONtex)
   D-Xylonate [extracellular space] <=> D-Xylonate [periplasm]
   Genes: k141_466_38 or k141_655_129 or k141_815_26

98. D-lactate transport via diffusion (extracellular to periplasm) (D_LACtex)
   D-Lactate [extracellular space] <=> D-Lactate [periplasm]
   Genes: k141_466_38 or k141_655_129 or k141_663_9 or k141_791_20 or k141_815_26
   MetaNetX MNXR97840

99. Ethanolamine transport via diffusion (extracellular) (ETHAtex)
   Ethanolamine [extracellular space] <=> Ethanolamine [periplasm]
   Genes: k141_466_38 or k141_655_129 or k141_663_9 or k141_791_20 or k141_815_26
   Rhea 32747, 32748; MetaNetX MNXR97974

100. Ethanesulfonate transport via diffusion (extracellular to periplasm) (ETHSO3tex)
   Ethanesulfonate [extracellular space] <=> Ethanesulfonate [periplasm]
   Genes: k141_466_38 or k141_655_129 or k141_663_9 or k141_791_20 or k141_815_26
   MetaNetX MNXR97978

101. Ethanol transport via diffusion (extracellular to periplasm) (ETOHtex)
   Ethanol [extracellular space] <=> Ethanol [periplasm]
   Genes: k141_466_38 or k141_655_129 or k141_663_9 or k141_791_20 or k141_815_26
   Rhea 35267, 35268; MetaNetX MNXR97980

102. Fructose 6-phosphate transport via diffusion (extracellular to periplasm) (F6Ptex)
   D-Fructose 6-phosphate [extracellular space] <=> D-Fructose 6-phosphate [periplasm]
   Genes: k141_466_38 or k141_655_129 or k141_663_9 or k141_791_20 or k141_815_26
   MetaNetX MNXR99076

103. Formaldehyde transport via diffusion (extracellular to periplasm) (FALDtex)
   Formaldehyde [extracellular space] <=> Formaldehyde [periplasm]
   Genes: k141_466_38 or k141_655_129 or k141_663_9 or k141_791_20 or k141_815_26
   MetaNetX MNXR99238

104. Iron (II) transport via diffusion (extracellular to periplasm) (FE2tex)
   Fe2+ [extracellular space] <=> Fe2+ [periplasm]
   Genes: k141_293_35 or k141_466_38 or k141_655_129 or k141_663_9 or k141_791_20 or k141_815_26
   Rhea 28486, 28487; MetaNetX MNXR99505

105. Iron (III) transport via diffusion (extracellular to periplasm) (FE3tex)
   Iron (Fe3+) [extracellular space] <=> Iron (Fe3+) [periplasm]
   Genes: k141_466_38 or k141_655_129 or k141_663_9 or k141_791_20 or k141_815_26
   Rhea 34971, 34972; MetaNetX MNXR99522

106. Formamide transport via diffusion extracellular to periplasm (FOAMtex)
   Formamide [extracellular space] <=> Formamide [periplasm]
   Genes: k141_466_38 or k141_655_129 or k141_663_9 or k141_815_26
   MetaNetX MNXR99611

107. Formate transport via diffusion (extracellular to periplasm) (FORtex)
   Formate [extracellular space] <=> Formate [periplasm]
   Genes: k141_466_38 or k141_655_129 or k141_663_9 or k141_791_20 or k141_815_26
   Rhea 29679, 29680; MetaNetX MNXR99620

108. Fructoselysine transporter via diffusion (extracellular) (FRULYStex)
   Fructoselysine [extracellular space] <=> Fructoselysine [periplasm]
   Genes: k141_466_38 or k141_655_129 or k141_663_9 or k141_791_20 or k141_815_26
   Rhea 28454, 28455; MetaNetX MNXR99657

109. D-fructuronate transport via diffusion (extracellular) (FRUURtex)
   D-Fructuronate [extracellular space] <=> D-Fructuronate [periplasm]
   Genes: k141_466_38 or k141_655_129 or k141_663_9 or k141_791_20 or k141_815_26
   MetaNetX MNXR99659

110. D-fructose transport via diffusion (extracellular to periplasm) (FRUtex)
   D-Fructose [extracellular space] <=> D-Fructose [periplasm]
   Genes: k141_466_38 or k141_655_129 or k141_663_9 or k141_791_20 or k141_815_26
   MetaNetX MNXR99663

111. L-fucose transport via diffusion (extracellular to periplasm) (FUCtex)
   L-Fucose [extracellular space] <=> L-Fucose [periplasm]
   Genes: k141_466_38 or k141_655_129 or k141_663_9 or k141_791_20 or k141_815_26
   MetaNetX MNXR99704

112. Fumarate transport via diffusion (extracellular to periplasm) (FUMtex)
   Fumarate [extracellular space] <=> Fumarate [periplasm]
   Genes: k141_466_38 or k141_655_129 or k141_663_9 or k141_791_20 or k141_815_26
   MetaNetX MNXR99715

113. Fusidic acid transport via diffusion (extracellular to periplasm) (FUSAtex)
   Fusidic acid [extracellular space] <=> Fusidic acid [periplasm]
   Genes: k141_466_38 or k141_655_129 or k141_663_9 or k141_815_26
   Rhea 35103, 35104; MetaNetX MNXR99717

114. D-glucose 1-phosphate transport via diffusion (G1Ptex)
   D-Glucose 1-phosphate [extracellular space] <=> D-Glucose 1-phosphate [periplasm]
   Genes: k141_466_38 or k141_655_129 or k141_663_9 or k141_791_20 or k141_815_26
   MetaNetX MNXR99849

115. Glycero-3-phosphocholine transport via diffusion (extracellular to periplasm) (G3PCtex)
   Sn-Glycero-3-phosphocholine [extracellular space] <=> Sn-Glycero-3-phosphocholine [periplasm]
   Genes: k141_466_38 or k141_655_129 or k141_663_9 or k141_791_20 or k141_815_26
   Rhea 32911, 32912; MetaNetX MNXR99874

116. Glycero-3-phosphoethanolamine transport via diffusion (extracellular to periplasm) (G3PEtex)
   Sn-Glycero-3-phosphoethanolamine [extracellular space] <=> Sn-Glycero-3-phosphoethanolamine [periplasm]
   Genes: k141_466_38 or k141_655_129 or k141_663_9 or k141_791_20 or k141_815_26
   MetaNetX MNXR99884

117. Glycerophoglycerol transport via diffusion (extracellular to periplasm) (G3PGtex)
   Glycerophosphoglycerol [extracellular space] <=> Glycerophosphoglycerol [periplasm]
   Genes: k141_466_38 or k141_655_129 or k141_663_9 or k141_791_20 or k141_815_26
   MetaNetX MNXR99886

118. Glycero-3-phospho-1-inositol transport via diffusion (extracellular to periplasm) (G3PItex)
   Sn-Glycero-3-phospho-1-inositol [extracellular space] <=> Sn-Glycero-3-phospho-1-inositol [periplasm]
   Genes: k141_466_38 or k141_655_129 or k141_663_9 or k141_791_20 or k141_815_26
   Rhea 32915, 32916; MetaNetX MNXR99888

119. Glycerophosphserine transport via diffusion (extracellular to periplasm) (G3PStex)
   Glycerophosphoserine [extracellular space] <=> Glycerophosphoserine [periplasm]
   Genes: k141_466_38 or k141_655_129 or k141_663_9 or k141_791_20 or k141_815_26
   MetaNetX MNXR99893

120. Glucose 6-phosphate transport via diffusion (extracellular to periplasm) (G6Ptex)
   D-Glucose 6-phosphate [extracellular space] <=> D-Glucose 6-phosphate [periplasm]
   Genes: k141_466_38 or k141_655_129 or k141_663_9 or k141_791_20 or k141_815_26
   MetaNetX MNXR99915

121. D-galactose 1-phosphate transport via diffusion (extracellular to periplasm) (GAL1Ptex)
   Alpha-D-Galactose 1-phosphate [extracellular space] <=> Alpha-D-Galactose 1-phosphate [periplasm]
   Genes: k141_466_38 or k141_655_129 or k141_663_9 or k141_791_20 or k141_815_26
   MetaNetX MNXR99923

122. D Galactosamine transport transport via diffusion extracellular to periplasm (GALAMtex)
   D Galactosamine C6H13NO5 [extracellular space] <=> D Galactosamine C6H13NO5 [periplasm]
   Genes: k141_466_38 or k141_655_129 or k141_663_9 or k141_815_26
   MetaNetX MNXR99933

123. Beta D-galactose transport via diffusion (extracellular to periplasm) (GALBDtex)
   Beta D-Galactose [extracellular space] <=> Beta D-Galactose [periplasm]
   Genes: k141_466_38 or k141_655_129 or k141_663_9 or k141_791_20 or k141_815_26
   MetaNetX MNXR99953

124. L-galactonate transport via diffusion (extracellular to periplasm) (GALCTNLtex)
   L-Galactonate [extracellular space] <=> L-Galactonate [periplasm]
   Genes: k141_466_38 or k141_655_129 or k141_663_9 or k141_791_20 or k141_815_26
   MetaNetX MNXR99959

125. D-galactonate transport via diffusion (extracellular to periplasm) (GALCTNtex)
   D-Galactonate [extracellular space] <=> D-Galactonate [periplasm]
   Genes: k141_466_38 or k141_655_129 or k141_663_9 or k141_791_20 or k141_815_26
   MetaNetX MNXR99961

126. D-galactarte transport via diffusion (extracellular to periplasm) (GALCTtex)
   D-Galactarate [extracellular space] <=> D-Galactarate [periplasm]
   Genes: k141_466_38 or k141_655_129 or k141_663_9 or k141_791_20 or k141_815_26
   Rhea 28478, 28479; MetaNetX MNXR99963

127. Galactitol transport via diffusion (extracellular to periplasm) (GALTtex)
   Galactitol [extracellular space] <=> Galactitol [periplasm]
   Genes: k141_466_38 or k141_655_129 or k141_663_9 or k141_791_20 or k141_815_26
   Rhea 33143, 33144; MetaNetX MNXR100019

128. D-galacturonate transport via diffusion (extracellular to periplasm) (GALURtex)
   D-Galacturonate [extracellular space] <=> D-Galacturonate [periplasm]
   Genes: k141_466_38 or k141_655_129 or k141_663_9 or k141_791_20 or k141_815_26
   MetaNetX MNXR100021

129. D-galactose transport via diffusion (extracellular to periplasm) (GALtex)
   D-Galactose [extracellular space] <=> D-Galactose [periplasm]
   Genes: k141_466_38 or k141_655_129 or k141_663_9 or k141_791_20 or k141_815_26
   Rhea 34915, 34916; MetaNetX MNXR100025

130. D-glucosamine 6-phosphate transport via diffusion (extracellular to periplasm) (GAMAN6Ptex)
   D-Glucosamine 6-phosphate [extracellular space] <=> D-Glucosamine 6-phosphate [periplasm]
   Genes: k141_466_38 or k141_655_129 or k141_663_9 or k141_791_20 or k141_815_26
   MetaNetX MNXR100031

131. D-glucosamine transport via diffusion (extracellular to periplasm) (GAMtex)
   D-Glucosamine [extracellular space] <=> D-Glucosamine [periplasm]
   Genes: k141_466_38 or k141_655_129 or k141_663_9 or k141_791_20 or k141_815_26
   MetaNetX MNXR100035

132. Gamma-butyrobetaine transport via diffusion (extracellular to periplasm) (GBBTNtex)
   Gamma-butyrobetaine [extracellular space] <=> Gamma-butyrobetaine [periplasm]
   Genes: k141_466_38 or k141_655_129 or k141_663_9 or k141_815_26
   Rhea 32835, 32836; MetaNetX MNXR100053

133. GDP transport via diffusion (extracellular to periplasm) (GDPtex)
   GDP [extracellular space] <=> GDP [periplasm]
   Genes: k141_466_38 or k141_655_129 or k141_663_9 or k141_791_20 or k141_815_26
   MetaNetX MNXR100096

134. D-gluconate transport via diffusion (extracellular to periplasm) (GLCNtex)
   D-Gluconate [extracellular space] <=> D-Gluconate [periplasm]
   Genes: k141_466_38 or k141_655_129 or k141_663_9 or k141_791_20 or k141_815_26
   MetaNetX MNXR100210

135. D-glucarate transport via diffusion (extracellular to periplasm) (GLCRtex)
   D-Glucarate [extracellular space] <=> D-Glucarate [periplasm]
   Genes: k141_466_38 or k141_655_129 or k141_663_9 or k141_791_20 or k141_815_26
   Rhea 28474, 28475; MetaNetX MNXR100222

136. D-glucuronate 1-phosphate transport via diffusion (extracellular to periplasm) (GLCUR1Ptex)
   D-Glucuronate 1-phosphate [extracellular space] <=> D-Glucuronate 1-phosphate [periplasm]
   Genes: k141_466_38 or k141_655_129 or k141_663_9 or k141_791_20 or k141_815_26
   MetaNetX MNXR100231

137. D-glucuronat transport via diffusion (extracellular to periplasm) (GLCURtex)
   D-Glucuronate [extracellular space] <=> D-Glucuronate [periplasm]
   Genes: k141_466_38 or k141_655_129 or k141_663_9 or k141_791_20 or k141_815_26
   MetaNetX MNXR100235

138. Glucose transport via diffusion (extracellular to periplasm) (GLCtex)
   D-Glucose [extracellular space] <=> D-Glucose [periplasm]
   Genes: k141_466_38 or k141_655_129 or k141_663_9 or k141_815_26
   MetaNetX MNXR100188

139. L-glutamine transport via diffusion (extracellular to periplasm) (GLNtex)
   L-Glutamine [extracellular space] <=> L-Glutamine [periplasm]
   Genes: k141_466_38 or k141_655_129 or k141_663_9 or k141_791_20 or k141_815_26
   MetaNetX MNXR100259

140. L-glutamate transport via diffusion (extracellular to periplasm) (GLUtex)
   L-Glutamate [extracellular space] <=> L-Glutamate [periplasm]
   Genes: k141_466_38 or k141_655_129 or k141_663_9 or k141_791_20 or k141_815_26
   MetaNetX MNXR100301

141. Glyceraldehyde transport via diffusion (extracellular to periplasm) (GLYALDtex)
   D-Glyceraldehyde [extracellular space] <=> D-Glyceraldehyde [periplasm]
   Genes: k141_466_38 or k141_655_129 or k141_663_9 or k141_791_20 or k141_815_26
   MetaNetX MNXR100311

142. Glycine betaine transport via diffusion (extracellular to periplasm) (GLYBtex)
   Glycine betaine [extracellular space] <=> Glycine betaine [periplasm]
   Genes: k141_466_38 or k141_655_129 or k141_663_9 or k141_791_20 or k141_815_26
   Rhea 28943, 28944; MetaNetX MNXR100317